AGORA2 Helicobacter pylori B8: Nucleotide interconversion
Organism: Helicobacter pylori B8
52 reactions and 28 genes.
Reactions are grouped by the subsystem they have in other AGORA2 strains.

reaction | equation | compartment | EC | gene rule | PMID
2,3-Cyclic UMP 3-nucleotidohydrolase | 2,3-cyclic UMP(1-) + Water => 3-UMP(2-) + proton | cytoplasm | 3.1.4.16 | HPB8_RS06935 | -
2,3-Cyclic CMP 3-nucleotidohydrolase | 2,3-Cyclic CMP + Water => 3-cmp + proton | cytoplasm | 3.1.4.16 | HPB8_RS06935 | -
2,3-Cyclic AMP 3-nucleotidohydrolase | 2,3-Cyclic AMP + Water => 3-AMP(2-) + proton | cytoplasm | 3.1.4.16 | HPB8_RS06935 | -
2,3-Cyclic GMP 3-nucleotidohydrolase | 2,3-Cyclic GMP + Water => 3-GMP + proton | cytoplasm | 3.1.4.16 | HPB8_RS06935 | -
Adenylate Kinase | AMP + ATP <=> 2 ADP | cytoplasm | 2.7.4.3 | 693745.3.789_17.peg | -
adenylate kinase (Inorganic triphosphate) | AMP + triphosphate(5-) <=> ADP + Diphosphate | cytoplasm | 2.7.4.3 | WP_000811222.1 or HPB8_RS03875 | -
Adentylate Kinase (GTP) | AMP + GTP <=> ADP + GDP | cytoplasm | 2.7.4.10, 2.7.4.4 | 693745.3.789_17.peg | -
Adenosine Kinase | Adenosine + ATP => ADP + AMP + proton | cytoplasm | 2.7.1.20, 2.7.1.74 | HPB8_RS04935 or WP_000601312.1 | -
3, 5-Bisphosphate Nucleotidase | Water + adenosine 3,5-bismonophosphate(4-) => AMP + hydrogenphosphate | cytoplasm | 3.1.3.7, 3.1.3.97 | - | -
Cytidylate Kinase (CMP) | ATP + CMP <=> ADP + CDP | cytoplasm | 2.7.4.14, 2.7.4.25 | - | -
adenylate kinase (CTP) | AMP + CTP <=> ADP + CDP | cytoplasm | - | 693745.3.789_17.peg | -
Nucleoside-Diphosphate Kinase (ATP:CDP) | ATP + CDP <=> ADP + CTP | cytoplasm | 2.7.4.6 | HPB8_RS06480 or WP_000813741.1 | -
dCTP deaminase | CTP + Water + proton => Ammonium + UTP | cytoplasm | 3.5.4.13 | WP_000523106.1 or HPB8_RS01995 | -
CTP Synthase (NH3) | ATP + Ammonium + UTP => ADP + CTP + 2 proton + hydrogenphosphate | cytoplasm | 6.3.4.2 | HPB8_RS05780 | -
Nucleoside-Diphosphate Kinase (ATP:UDP) | ATP + UDP <=> ADP + UTP | cytoplasm | 2.7.4.6 | 693745.3.1318_16.peg | -
Uridine triphosphate:AMP phosphotransferase | AMP + UTP <=> ADP + UDP | cytoplasm | 2.7.4.10 | 693745.3.789_17.peg | -
Ribonucleoside-Diphosphate Reductase (CDP) | CDP + Reduced thioredoxin => dCDP + Water + Oxidized thioredoxin | cytoplasm | 1.17.4.1 | HPB8_RS01955 or HPB8_RS04180 | -
adenylate kinase (dCTP) | AMP + dCTP <=> ADP + dCDP | cytoplasm | - | 693745.3.789_17.peg | -
Nucleoside-Diphosphate Kinase (ATP:dCDP) | ATP + dCDP <=> ADP + dCTP | cytoplasm | 2.7.4.6 | HPB8_RS06480 or WP_000813741.1 | -
dCTP deaminase | dCTP + Water + proton => dUTP + Ammonium | cytoplasm | 3.5.4.13 | HPB8_RS01995 or WP_000523106.1 | -
adenylate kinase (dUTP) | AMP + dUTP <=> ADP + dUDP | cytoplasm | - | 693745.3.789_17.peg | -
Nucleoside-Diphosphate Kinase (ATP:dUDP) | ATP + dUDP <=> ADP + dUTP | cytoplasm | 2.7.4.6 | HPB8_RS06480 or WP_000813741.1 | -
ATP:dUMP Phosphotransferase | ATP + dUMP <=> ADP + dUDP | cytoplasm | 3.2.1.18 | HPB8_RS05885 or WP_000551229.1 or WP_000289050.1 | -
Deoxyguanylate Kinase (dGMP:ATP) | ATP + dGMP <=> ADP + dGDP | cytoplasm | 2.7.4.12, 2.7.4.13, 2.7.4.8 | WP_000551229.1 or HPB8_RS05885 or HPB8_RS05885 or WP_000551229.1 | -
adenylate kinase (dGTP) | AMP + dGTP <=> ADP + dGDP | cytoplasm | - | 693745.3.789_17.peg | -
Nucleoside-Diphosphate Kinase (ATP:dGDP) | ATP + dGDP <=> ADP + dGTP | cytoplasm | 2.7.4.6 | HPB8_RS06480 or WP_000813741.1 | -
Deoxyuridine Phosphorylase | Deoxyuridine + hydrogenphosphate <=> 2-Deoxy-D-ribose 1-phosphate + uracil | cytoplasm | 2.4.2.1, 2.4.2.2, 2.4.2.3, 2.4.2.4 | HPB8_RS01495 or WP_041201791.1 or WP_000187706.1 or WP_000725408.1 | -
Nucleoside-Diphosphate Kinase (ATP:GDP) | ATP + GDP <=> ADP + GTP | cytoplasm | 2.7.4.6 | HPB8_RS06480 or WP_000813741.1 | -
Nucleoside-Diphosphate Kinase (ATP:DIDP) | ATP + dIDP <=> ADP + dITP(4-) | cytoplasm | 2.7.4.6 | WP_000813741.1 | -
Nucleoside-Diphosphate Kinase (ATP:IDP) | ATP + IDP(3-) <=> ADP + ITP(3-) | cytoplasm | 2.7.4.6 | HPB8_RS06480 or WP_000813741.1 | -
ATP:nucleoside-phosphate phosphotransferase | ATP + Nucleoside phosphate <=> ADP + Nucleoside diphosphate | cytoplasm | - | WP_000551229.1 or HPB8_RS05885 | -
guanosine-3,5-bis(diphosphate) 3-diphosphatase | Water + Guanosine 3,5-bis(diphosphate) => GDP + Diphosphate | cytoplasm | 3.1.7.2 | HPB8_RS04655 | -
Purine-Nucleoside Phosphorylase (Adenosine) | Adenosine + hydrogenphosphate <=> Adenine + alpha-D-Ribose 1-phosphate | cytoplasm | 2.4.2.1 | HPB8_RS01495 or WP_041201791.1 or WP_000725408.1 or WP_000187706.1 | -
Purine-Nucleoside Phosphorylase (Xanthosine) | hydrogenphosphate + xanthosine <=> alpha-D-Ribose 1-phosphate + Xanthine | cytoplasm | 2.4.2.-, 2.4.2.1 | HPB8_RS01495 or WP_041201791.1 or WP_000725408.1 or WP_000187706.1 | -
Ribonucleoside-Diphosphate Reductase (ADP) | ADP + Reduced thioredoxin => dADP + Water + Oxidized thioredoxin | cytoplasm | 1.17.4.1 | HPB8_RS01955 or HPB8_RS04180 | -
adenylate kinase (dATP) | AMP + dATP <=> ADP + dADP | cytoplasm | - | 693745.3.789_17.peg | -
guanylate kinase (GMPdATP) | dATP + GMP <=> dADP + GDP | cytoplasm | 2.7.4.8 | WP_000551229.1 or HPB8_RS05885 | -
Nucleoside-Diphosphate Kinase (ATP:dADP) | ATP + dADP <=> ADP + dATP | cytoplasm | 2.7.4.6 | HPB8_RS06480 or WP_000813741.1 | -
ATP:AMP Phosphotransferase Ec:2.7.4.11 | ATP + dAMP(2-) <=> ADP + dADP | cytoplasm | 2.7.4.11 | HPB8_RS03875 or WP_000811222.1 | -
Ribonucleoside-Diphosphate Reductase (GDP) | GDP + Reduced thioredoxin => dGDP + Water + Oxidized thioredoxin | cytoplasm | 1.17.4.1 | HPB8_RS01955 or HPB8_RS04180 | -
Ribonucleoside-Diphosphate Reductase (UDP) | Reduced thioredoxin + UDP => dUDP + Water + Oxidized thioredoxin | cytoplasm | 1.17.4.1 | HPB8_RS01955 or HPB8_RS04180 | -
Sulfate Adenylyltransferase | ATP + proton + sulfate => 5-adenylyl sulfate(2-) + Diphosphate | cytoplasm | 2.7.7.4 | 693745.3.988_11.peg | -
Thymidylate Synthase | dUMP + 5,10-Methylenetetrahydrofolate => 7,8-Dihydrofolate + dTMP | cytoplasm | 2.1.1.45 | - | -
DTMP Kinase | ATP + dTMP => ADP + dTDP | cytoplasm | 2.7.4.12, 2.7.4.13, 2.7.4.9 | HPB8_RS00290 or WP_000289050.1 | -
adenylate kinase (dTTP) | AMP + dTTP <=> ADP + dTDP | cytoplasm | - | 693745.3.789_17.peg | -
Nucleoside-Diphosphate Kinase (ATP:dTDP) | ATP + dTDP <=> ADP + dTTP | cytoplasm | 2.7.4.6 | HPB8_RS06480 or WP_000813741.1 | -
UMP Kinase | ATP + UMP <=> ADP + UDP | cytoplasm | 2.7.4.14, 2.7.4.22, 2.7.4.4 | HPB8_RS03875 or WP_000811222.1 or HPB8_RS05885 or WP_000551229.1 | -
Adenylosuccinate Synthase | L-aspartate + GTP + IMP => N6-(1,2-Dicarboxyethyl)-AMP + GDP + 2 proton + hydrogenphosphate | cytoplasm | 6.3.4.4 | 693745.3.1262.peg | -
Guanylate Kinase (GMP:ATP) | ATP + GMP <=> ADP + GDP | cytoplasm | 2.7.4.8 | HPB8_RS05885 or WP_000551229.1 or HPB8_RS05885 or WP_000551229.1 | -
GMP Reductase | GMP + 2 proton + Nicotinamide adenine dinucleotide phosphate - reduced => IMP + Nicotinamide adenine dinucleotide phosphate + Ammonium | cytoplasm | 1.7.1.7 | 693745.3.1030.peg | -
IMP Dehydrogenase | Water + IMP + Nicotinamide adenine dinucleotide => proton + Nicotinamide adenine dinucleotide - reduced + Xanthosine 5-phosphate | cytoplasm | 1.1.1.205 | 693745.3.446_19.peg | -
GMP Synthase | ATP + L-glutamine + Water + Xanthosine 5-phosphate => AMP + L-glutamate + GMP + 2 proton + Diphosphate | cytoplasm | 6.3.5.2 | 693745.3.1005_17.peg | -

Genes: HPB8_RS06935, 693745.3.789_17.peg, WP_000811222.1, HPB8_RS03875, HPB8_RS04935, WP_000601312.1, 693745.3.1262.peg, HPB8_RS05780, HPB8_RS01995, WP_000523106.1, WP_000551229.1, HPB8_RS05885, HPB8_RS00290, WP_000289050.1, HPB8_RS01495, WP_041201791.1, WP_000187706.1, WP_000725408.1, 693745.3.1030.peg, 693745.3.1005_17.peg, 693745.3.446_19.peg, HPB8_RS06480, WP_000813741.1, 693745.3.1318_16.peg, HPB8_RS04655, HPB8_RS01955, HPB8_RS04180, 693745.3.988_11.peg